# Arginine and proline metabolism - Listeria monocytogenes EGD-e (serotype 1/2a)
KEGG pathway lmo00330
Organism: Listeria monocytogenes EGD-e (serotype 1/2a) (Prokaryotes > Bacteria > Bacilli > Listeria)
Derived from the reference map by orthology, which does not show that the pathway is active here.
Class: Metabolism > Amino acid metabolism

Proline biosynthesis, glutamate => proline (module M00015, complete in this genome):
(1) L-Glutamate => L-Glutamyl 5-phosphate. ATP + L-Glutamate <=> ADP + L-Glutamyl 5-phosphate (R00239, EC 2.7.2.11). Catalysed by glutamate 5-kinase: proB (lmo1260).
(2) L-Glutamyl 5-phosphate => L-Glutamate 5-semialdehyde. L-Glutamate 5-semialdehyde + Orthophosphate + NADP+ <=> L-Glutamyl 5-phosphate + NADPH + H+ (R03313, EC 1.2.1.41). Catalysed by glutamate-5-semialdehyde dehydrogenase: proA (lmo1259).
(3) L-Glutamate 5-semialdehyde <=> (S)-1-Pyrroline-5-carboxylate. L-Glutamate 5-semialdehyde <=> (S)-1-Pyrroline-5-carboxylate + H2O (R03314). Non-enzymatic.
(4) (S)-1-Pyrroline-5-carboxylate <=> L-Proline. L-Proline + NADP+ <=> (S)-1-Pyrroline-5-carboxylate + NADPH + H+ (R01251, EC 1.5.1.2). Catalysed by pyrroline-5-carboxylate reductase: lmo1387, proC (lmo0396).

Further reactions:
- (S)-1-Pyrroline-5-carboxylate <=> L-Proline. L-Proline + NAD+ <=> (S)-1-Pyrroline-5-carboxylate + NADH + H+ (R01248, EC 1.5.1.2). Catalysed by pyrroline-5-carboxylate reductase: lmo1387, proC.
- 4-Guanidinobutanamide => 4-Guanidinobutanoate. 4-Guanidinobutanamide + H2O <=> 4-Guanidinobutanoate + Ammonia (R03180, EC 3.5.1.4). Catalysed by amidase: lmo0849.
- Agmatine => N-Carbamoylputrescine. Agmatine + H2O <=> N-Carbamoylputrescine + Ammonia (R01416, EC 3.5.3.12). Catalysed by agmatine deiminase: lmo0040, lmo0038.
- Putrescine => N-Acetylputrescine. Acetyl-CoA + Putrescine <=> CoA + N-Acetylputrescine (R01154, EC 2.3.1.57). Catalysed by diamine N-acetyltransferase: lmo0009, lmo2400.
- Creatinine <=> Creatine. Creatinine + H2O <=> Creatine (R01884, EC 3.5.2.10). Catalysed by creatinine amidohydrolase: lmo2647.
- L-1-Pyrroline-3-hydroxy-5-carboxylate => Hydroxyproline. Hydroxyproline + NAD+ <=> L-1-Pyrroline-3-hydroxy-5-carboxylate + NADH + H+ (R03291, EC 1.5.1.2). Catalysed by pyrroline-5-carboxylate reductase: lmo1387, proC.
- L-1-Pyrroline-3-hydroxy-5-carboxylate => Hydroxyproline. Hydroxyproline + NADP+ <=> L-1-Pyrroline-3-hydroxy-5-carboxylate + NADPH + H+ (R03293, EC 1.5.1.2). Catalysed by pyrroline-5-carboxylate reductase: lmo1387, proC.
- L-erythro-4-Hydroxyglutamate => (4R)-4-Hydroxy-2-oxoglutarate. L-erythro-4-Hydroxyglutamate + 2-Oxoglutarate <=> (4R)-4-Hydroxy-2-oxoglutarate + L-Glutamate (R05052, EC 2.6.1.1). Catalysed by aspartate aminotransferase: aspB (lmo1897).
- L-erythro-4-Hydroxyglutamate => (4R)-4-Hydroxy-2-oxoglutarate. D-Aspartate + (4R)-4-Hydroxy-2-oxoglutarate <=> Oxaloacetate + L-erythro-4-Hydroxyglutamate (R05053, EC 2.6.1.21). Catalysed by D-alanine transaminase: daaA (lmo1619).

Modules complete in this genome:
- Proline biosynthesis, glutamate => proline (M00015)
